One subsystem of B_producta (DriesClose/Validation-PaRMMoSaHN), a genome-scale metabolic model of an organism or community that the file does not name: 6 reactions and 1 gene.

- CTP + Phosphocholine <=> PPi + CDPcholine in the cytosol. CTP:choline-phosphate cytidylyltransferase (EC 2.7.7.15), encoded by OCPOBL_20270.
- CDPcholine + 1,2-Diacyl-sn-glycerol => H+ + CMP + Lecithin in the cytosol. CDP-choline:1,2-diacyl-sn-glycerol cholinephosphotransferase (EC 2.7.8.2, 2.7.8.16), no gene assigned.
- CDPcholine + 1-Alkyl-2-acetyl-sn-glycerol <=> H+ + CMP + 2-Acetyl-1-alkyl-sn-glycero-3-phosphocholine in the cytosol. CDP-choline:1-alkyl-2-acetylglycerol cholinephosphotransferase (EC 2.7.8.2, 2.7.8.16), no gene assigned.
- CDPcholine + 1-Alkyl-2-acylglycerol <=> H+ + CMP + 1-Radyl-2-acyl-sn-glycero-3-phosphocholine in the cytosol. rxn07266 (EC 2.7.8.2, 2.7.8.16), no gene assigned.
- CTP + 2-Trimethylaminoethylphosphonate <=> PPi + CMP-2-trimethylaminoethylphosphonate in the cytosol. CTP:choline-phosphate cytidylyltransferase (EC 2.7.7.15), encoded by OCPOBL_20270.
- CMP-2-trimethylaminoethylphosphonate + 1,2-Diacyl-sn-glycerol <=> H+ + CMP + Diacylglyceryl-2-trimethylaminoethylphosphonate in the cytosol. CMP-N-trimethyl-2-aminoethylphosphonate:1,2-diacylglycerol cholinephosphotransferase (EC 2.7.8.2, 2.7.8.16), no gene assigned.

Subsystem: choline biosynthesis III